Selenocompound metabolism in Streptococcus dysgalactiae subsp. equisimilis AC-2713
Subsystem of Path2Models BMID000000142589, a genome-scale metabolic model of Streptococcus dysgalactiae subsp. equisimilis AC-2713. It holds 6 reactions and 5 genes.
The model assigns no subsystems; reactions are grouped by the KEGG pathway of their KEGG reaction, so a group may be only a fragment of its pathway. Arrows are two-way because the pipeline did not curate directions.

1. Hydrogen selenide:NADP+ oxidoreductase, EC 1.8.1.2, 1.8.1.9
   2 H(+) + 3 H2O + 3 NADP(+) + hydrogen selenide <=> 5 H(+) + selenous acid + 3 NADPH  (intracellular)
   Genes: SDSE_0848 or SDSE_1813

2. Selenomethionine:tRNAMet ligase (AMP-forming), EC 6.1.1.10
   diphosphate(3-) + AMP + Sem-tRNA(Met) <=> L-selenomethionine + ATP + tRNA(Met)  (intracellular)
   Genes: SDSE_0491

3. L-selenocysteine selenide-lyase (L-alanine-forming), EC 4.4.1.16
   H(+) + L-alanine zwitterion + an oxidized electron acceptor + hydrogen selenide <=> AH2 + L-selenocysteine zwitterion  (intracellular)
   Genes: SDSE_0362

4. Se-methyl-L-selenocysteine methaneselenol-lyase (deaminating; pyruvate-forming), EC 4.4.1.16
   H2O + Se-methyl-L-selenocysteine zwitterion <=> NH4(+) + pyruvate + methylselenol  (intracellular)
   Genes: SDSE_0362

5. methaneselenol:NADP+ oxidoreductase, EC 1.8.1.9
   2 H2O + 2 NADP(+) + methylselenol <=> 2 H(+) + Methylselenic acid + 2 NADPH  (intracellular)
   Genes: SDSE_0848 or SDSE_1813

6. Selenocystathionine L-homocysteine-lyase (deaminating), EC 4.4.1.8
   2 H(+) + NH4(+) + pyruvate + selenohomocysteine <=> 2 H(+) + L-selenocystathionine + H2O  (intracellular)
   Genes: SDSE_2112